# Metabolic pathways - Spongiibacter sp. IMCC21906 (part 1 of 8)
KEGG pathway spoi01100
Organism: Spongiibacter sp. IMCC21906 (Prokaryotes > Bacteria > other Gammaproteobacteria > Spongiibacter)
Projected from a reference pathway through KEGG orthologs, so not all of it need apply to this organism.
Class: Pathway map

[Fatty acid biosynthesis, elongation (module M00083, complete in this genome)]
Step 1: Acetyl-[acyl-carrier protein] + Malonyl-[acyl-carrier protein] <=> Acetoacetyl-[acp]. Acetyl-[acyl-carrier protein] + Malonyl-[acyl-carrier protein] <=> Acetoacetyl-[acp] + CO2 + Acyl-carrier protein (R04355, EC 2.3.1.179, 2.3.1.41). Catalysed by 3-oxoacyl-[acyl-carrier-protein] synthase I: IMCC21906_00948; 3-oxoacyl-[acyl-carrier-protein] synthase II: IMCC21906_02155.
Step 2: Acetoacetyl-[acp] <=> (3R)-3-Hydroxybutanoyl-[acyl-carrier protein]. (3R)-3-Hydroxybutanoyl-[acyl-carrier protein] + NADP+ <=> Acetoacetyl-[acp] + NADPH + H+ (R04533, EC 1.1.1.100). Catalysed by 3-oxoacyl-[acyl-carrier protein] reductase: IMCC21906_00984, IMCC21906_01559, IMCC21906_02157, IMCC21906_02345.
Step 3: (3R)-3-Hydroxybutanoyl-[acyl-carrier protein] <=> But-2-enoyl-[acyl-carrier protein]. (3R)-3-Hydroxybutanoyl-[acyl-carrier protein] <=> But-2-enoyl-[acyl-carrier protein] + H2O (R04428, EC 4.2.1.59). Catalysed by 3-hydroxyacyl-[acyl-carrier protein] dehydratase / trans-2-decenoyl-[acyl-carrier protein] isomerase: IMCC21906_00949; 3-hydroxyacyl-[acyl-carrier-protein] dehydratase: IMCC21906_02632.
Step 4: But-2-enoyl-[acyl-carrier protein] <=> Butyryl-[acp]. Butyryl-[acp] + NAD+ <=> But-2-enoyl-[acyl-carrier protein] + NADH + H+ (R04429, EC 1.3.1.9). Catalysed by enoyl-[acyl-carrier protein] reductase / trans-2-enoyl-CoA reductase (NAD+): IMCC21906_01538.
Step 5: Butyryl-[acp] + Malonyl-[acyl-carrier protein] <=> 3-Oxohexanoyl-[acp]. Butyryl-[acp] + Malonyl-[acyl-carrier protein] <=> 3-Oxohexanoyl-[acp] + CO2 + Acyl-carrier protein (R04952, EC 2.3.1.179, 2.3.1.41). Catalysed by 3-oxoacyl-[acyl-carrier-protein] synthase I: IMCC21906_00948; 3-oxoacyl-[acyl-carrier-protein] synthase II: IMCC21906_02155.
Step 6: 3-Oxohexanoyl-[acp] <=> (3R)-3-Hydroxyhexanoyl-[acyl-carrier protein]. (3R)-3-Hydroxyhexanoyl-[acyl-carrier protein] + NADP+ <=> 3-Oxohexanoyl-[acp] + NADPH + H+ (R04953, EC 1.1.1.100). Catalysed by 3-oxoacyl-[acyl-carrier protein] reductase: IMCC21906_00984, IMCC21906_01559, IMCC21906_02157, IMCC21906_02345.
Step 7: (3R)-3-Hydroxyhexanoyl-[acyl-carrier protein] <=> trans-Hex-2-enoyl-[acp]. (3R)-3-Hydroxyhexanoyl-[acyl-carrier protein] <=> trans-Hex-2-enoyl-[acp] + H2O (R04954, EC 4.2.1.59). Catalysed by 3-hydroxyacyl-[acyl-carrier protein] dehydratase / trans-2-decenoyl-[acyl-carrier protein] isomerase: IMCC21906_00949; 3-hydroxyacyl-[acyl-carrier-protein] dehydratase: IMCC21906_02632.
Step 8: trans-Hex-2-enoyl-[acp] <=> Hexanoyl-[acp]. Hexanoyl-[acp] + NAD+ <=> trans-Hex-2-enoyl-[acp] + NADH + H+ (R04955, EC 1.3.1.9). Catalysed by enoyl-[acyl-carrier protein] reductase / trans-2-enoyl-CoA reductase (NAD+): IMCC21906_01538.
Step 9: Hexanoyl-[acp] + Malonyl-[acyl-carrier protein] <=> 3-Oxooctanoyl-[acp]. Hexanoyl-[acp] + Malonyl-[acyl-carrier protein] <=> 3-Oxooctanoyl-[acp] + CO2 + Acyl-carrier protein (R04957, EC 2.3.1.179, 2.3.1.41). Catalysed by 3-oxoacyl-[acyl-carrier-protein] synthase I: IMCC21906_00948; 3-oxoacyl-[acyl-carrier-protein] synthase II: IMCC21906_02155.
Step 10: 3-Oxooctanoyl-[acp] <=> (3R)-3-Hydroxyoctanoyl-[acyl-carrier protein]. (3R)-3-Hydroxyoctanoyl-[acyl-carrier protein] + NADP+ <=> 3-Oxooctanoyl-[acp] + NADPH + H+ (R04536, EC 1.1.1.100). Catalysed by 3-oxoacyl-[acyl-carrier protein] reductase: IMCC21906_00984, IMCC21906_01559, IMCC21906_02157, IMCC21906_02345.
Step 11: (3R)-3-Hydroxyoctanoyl-[acyl-carrier protein] <=> trans-Oct-2-enoyl-[acp]. (3R)-3-Hydroxyoctanoyl-[acyl-carrier protein] <=> trans-Oct-2-enoyl-[acp] + H2O (R04537, EC 4.2.1.59). Catalysed by 3-hydroxyacyl-[acyl-carrier protein] dehydratase / trans-2-decenoyl-[acyl-carrier protein] isomerase: IMCC21906_00949; 3-hydroxyacyl-[acyl-carrier-protein] dehydratase: IMCC21906_02632.
Step 12: trans-Oct-2-enoyl-[acp] <=> Octanoyl-[acp]. Octanoyl-[acp] + NAD+ <=> trans-Oct-2-enoyl-[acp] + NADH + H+ (R04958, EC 1.3.1.9). Catalysed by enoyl-[acyl-carrier protein] reductase / trans-2-enoyl-CoA reductase (NAD+): IMCC21906_01538.
Step 13: Octanoyl-[acp] + Malonyl-[acyl-carrier protein] <=> 3-Oxodecanoyl-[acp]. Octanoyl-[acp] + Malonyl-[acyl-carrier protein] <=> 3-Oxodecanoyl-[acp] + CO2 + Acyl-carrier protein (R04960, EC 2.3.1.179, 2.3.1.41). Catalysed by 3-oxoacyl-[acyl-carrier-protein] synthase I: IMCC21906_00948; 3-oxoacyl-[acyl-carrier-protein] synthase II: IMCC21906_02155.
Step 14: 3-Oxodecanoyl-[acp] <=> (3R)-3-Hydroxydecanoyl-[acyl-carrier protein]. (3R)-3-Hydroxydecanoyl-[acyl-carrier protein] + NADP+ <=> 3-Oxodecanoyl-[acp] + NADPH (R04534, EC 1.1.1.100). Catalysed by 3-oxoacyl-[acyl-carrier protein] reductase: IMCC21906_00984, IMCC21906_01559, IMCC21906_02157, IMCC21906_02345.
Step 15: (3R)-3-Hydroxydecanoyl-[acyl-carrier protein] <=> trans-Dec-2-enoyl-[acp]. (3R)-3-Hydroxydecanoyl-[acyl-carrier protein] <=> trans-Dec-2-enoyl-[acp] + H2O (R04535, EC 4.2.1.59). Catalysed by 3-hydroxyacyl-[acyl-carrier protein] dehydratase / trans-2-decenoyl-[acyl-carrier protein] isomerase: IMCC21906_00949; 3-hydroxyacyl-[acyl-carrier-protein] dehydratase: IMCC21906_02632.
Step 16: trans-Dec-2-enoyl-[acp] <=> Decanoyl-[acp]. Decanoyl-[acp] + NAD+ <=> trans-Dec-2-enoyl-[acp] + NADH + H+ (R04961, EC 1.3.1.9). Catalysed by enoyl-[acyl-carrier protein] reductase / trans-2-enoyl-CoA reductase (NAD+): IMCC21906_01538.
Step 17: Decanoyl-[acp] + Malonyl-[acyl-carrier protein] <=> 3-Oxododecanoyl-[acp]. Decanoyl-[acp] + Malonyl-[acyl-carrier protein] <=> 3-Oxododecanoyl-[acp] + CO2 + Acyl-carrier protein (R04963, EC 2.3.1.179, 2.3.1.41). Catalysed by 3-oxoacyl-[acyl-carrier-protein] synthase I: IMCC21906_00948; 3-oxoacyl-[acyl-carrier-protein] synthase II: IMCC21906_02155.
Step 18: 3-Oxododecanoyl-[acp] <=> (3R)-3-Hydroxydodecanoyl-[acyl-carrier protein]. (3R)-3-Hydroxydodecanoyl-[acyl-carrier protein] + NADP+ <=> 3-Oxododecanoyl-[acp] + NADPH + H+ (R04964, EC 1.1.1.100). Catalysed by 3-oxoacyl-[acyl-carrier protein] reductase: IMCC21906_00984, IMCC21906_01559, IMCC21906_02157, IMCC21906_02345.
Step 19: (3R)-3-Hydroxydodecanoyl-[acyl-carrier protein] <=> trans-Dodec-2-enoyl-[acp]. (3R)-3-Hydroxydodecanoyl-[acyl-carrier protein] <=> trans-Dodec-2-enoyl-[acp] + H2O (R04965, EC 4.2.1.59). Catalysed by 3-hydroxyacyl-[acyl-carrier protein] dehydratase / trans-2-decenoyl-[acyl-carrier protein] isomerase: IMCC21906_00949; 3-hydroxyacyl-[acyl-carrier-protein] dehydratase: IMCC21906_02632.
Step 20: trans-Dodec-2-enoyl-[acp] <=> Dodecanoyl-[acyl-carrier protein]. Dodecanoyl-[acyl-carrier protein] + NAD+ <=> trans-Dodec-2-enoyl-[acp] + NADH + H+ (R04724, EC 1.3.1.9). Catalysed by enoyl-[acyl-carrier protein] reductase / trans-2-enoyl-CoA reductase (NAD+): IMCC21906_01538.
Step 21: Dodecanoyl-[acyl-carrier protein] + Malonyl-[acyl-carrier protein] <=> 3-Oxotetradecanoyl-[acp]. Dodecanoyl-[acyl-carrier protein] + Malonyl-[acyl-carrier protein] <=> 3-Oxotetradecanoyl-[acp] + CO2 + Acyl-carrier protein (R04726, EC 2.3.1.179, 2.3.1.41). Catalysed by 3-oxoacyl-[acyl-carrier-protein] synthase I: IMCC21906_00948; 3-oxoacyl-[acyl-carrier-protein] synthase II: IMCC21906_02155.
Step 22: 3-Oxotetradecanoyl-[acp] <=> (3R)-3-Hydroxytetradecanoyl-[acyl-carrier protein]. (3R)-3-Hydroxytetradecanoyl-[acyl-carrier protein] + NADP+ <=> 3-Oxotetradecanoyl-[acp] + NADPH + H+ (R04566, EC 1.1.1.100). Catalysed by 3-oxoacyl-[acyl-carrier protein] reductase: IMCC21906_00984, IMCC21906_01559, IMCC21906_02157, IMCC21906_02345.
Step 23: (3R)-3-Hydroxytetradecanoyl-[acyl-carrier protein] <=> trans-Tetradec-2-enoyl-[acp]. (3R)-3-Hydroxytetradecanoyl-[acyl-carrier protein] <=> trans-Tetradec-2-enoyl-[acp] + H2O (R04568, EC 4.2.1.59). Catalysed by 3-hydroxyacyl-[acyl-carrier protein] dehydratase / trans-2-decenoyl-[acyl-carrier protein] isomerase: IMCC21906_00949; 3-hydroxyacyl-[acyl-carrier-protein] dehydratase: IMCC21906_02632.
Step 24: trans-Tetradec-2-enoyl-[acp] <=> Tetradecanoyl-[acp]. Tetradecanoyl-[acp] + NAD+ <=> trans-Tetradec-2-enoyl-[acp] + NADH + H+ (R04966, EC 1.3.1.9). Catalysed by enoyl-[acyl-carrier protein] reductase / trans-2-enoyl-CoA reductase (NAD+): IMCC21906_01538.
Step 25: Tetradecanoyl-[acp] + Malonyl-[acyl-carrier protein] <=> 3-Oxohexadecanoyl-[acp]. Tetradecanoyl-[acp] + Malonyl-[acyl-carrier protein] <=> 3-Oxohexadecanoyl-[acp] + CO2 + Acyl-carrier protein (R04968, EC 2.3.1.179, 2.3.1.41). Catalysed by 3-oxoacyl-[acyl-carrier-protein] synthase I: IMCC21906_00948; 3-oxoacyl-[acyl-carrier-protein] synthase II: IMCC21906_02155.
Step 26: 3-Oxohexadecanoyl-[acp] <=> (3R)-3-Hydroxypalmitoyl-[acyl-carrier protein]. (3R)-3-Hydroxypalmitoyl-[acyl-carrier protein] + NADP+ <=> 3-Oxohexadecanoyl-[acp] + NADPH + H+ (R04543, EC 1.1.1.100). Catalysed by 3-oxoacyl-[acyl-carrier protein] reductase: IMCC21906_00984, IMCC21906_01559, IMCC21906_02157, IMCC21906_02345.
Step 27: (3R)-3-Hydroxypalmitoyl-[acyl-carrier protein] <=> trans-Hexadec-2-enoyl-[acp]. (3R)-3-Hydroxypalmitoyl-[acyl-carrier protein] <=> trans-Hexadec-2-enoyl-[acp] + H2O (R04544, EC 4.2.1.59). Catalysed by 3-hydroxyacyl-[acyl-carrier protein] dehydratase / trans-2-decenoyl-[acyl-carrier protein] isomerase: IMCC21906_00949; 3-hydroxyacyl-[acyl-carrier-protein] dehydratase: IMCC21906_02632.
Step 28: trans-Hexadec-2-enoyl-[acp] <=> Hexadecanoyl-[acp]. Hexadecanoyl-[acp] + NAD+ <=> trans-Hexadec-2-enoyl-[acp] + NADH + H+ (R04969, EC 1.3.1.9). Catalysed by enoyl-[acyl-carrier protein] reductase / trans-2-enoyl-CoA reductase (NAD+): IMCC21906_01538.

[beta-Oxidation (module M00087, complete in this genome)]
Step 1: Palmitoyl-CoA <=> trans-Hexadec-2-enoyl-CoA. Palmitoyl-CoA + FAD <=> trans-Hexadec-2-enoyl-CoA + FADH2 (R01279, EC 1.3.8.7, 1.3.8.8, 1.3.99.-). Catalysed by acyl-CoA dehydrogenase: IMCC21906_00675, IMCC21906_00989, IMCC21906_01452, IMCC21906_02697; long-chain-acyl-CoA dehydrogenase: IMCC21906_01387, IMCC21906_02459; acyl-CoA dehydrogenase: IMCC21906_00596.
Step 2: trans-Hexadec-2-enoyl-CoA <=> (S)-3-Hydroxyhexadecanoyl-CoA. (S)-3-Hydroxyhexadecanoyl-CoA <=> trans-Hexadec-2-enoyl-CoA + H2O (R04738, EC 4.2.1.17). Catalysed by 3-hydroxyacyl-CoA dehydrogenase / enoyl-CoA hydratase / 3-hydroxybutyryl-CoA epimerase: IMCC21906_01386; 3-hydroxyacyl-CoA dehydrogenase / enoyl-CoA hydratase / 3-hydroxybutyryl-CoA epimerase / enoyl-CoA isomerase: IMCC21906_02146.
Step 3: (S)-3-Hydroxyhexadecanoyl-CoA <=> 3-Oxopalmitoyl-CoA. (S)-3-Hydroxyhexadecanoyl-CoA + NAD+ <=> 3-Oxopalmitoyl-CoA + NADH + H+ (R04737, EC 1.1.1.35). Catalysed by 3-hydroxyacyl-CoA dehydrogenase / enoyl-CoA hydratase / 3-hydroxybutyryl-CoA epimerase: IMCC21906_01386; 3-hydroxyacyl-CoA dehydrogenase / enoyl-CoA hydratase / 3-hydroxybutyryl-CoA epimerase / enoyl-CoA isomerase: IMCC21906_02146.
Step 4: 3-Oxopalmitoyl-CoA <=> Tetradecanoyl-CoA + Acetyl-CoA. Tetradecanoyl-CoA + Acetyl-CoA <=> CoA + 3-Oxopalmitoyl-CoA (R03991, EC 2.3.1.16). Catalysed by acetyl-CoA acyltransferase: IMCC21906_01420, IMCC21906_02145.
Step 5: Tetradecanoyl-CoA <=> trans-Tetradec-2-enoyl-CoA. Tetradecanoyl-CoA + FAD <=> trans-Tetradec-2-enoyl-CoA + FADH2 (R03990, EC 1.3.8.7, 1.3.8.8, 1.3.99.-). Catalysed by acyl-CoA dehydrogenase: IMCC21906_00675, IMCC21906_00989, IMCC21906_01452, IMCC21906_02697; long-chain-acyl-CoA dehydrogenase: IMCC21906_01387, IMCC21906_02459; acyl-CoA dehydrogenase: IMCC21906_00596.
Step 6: trans-Tetradec-2-enoyl-CoA <=> (S)-3-Hydroxytetradecanoyl-CoA. (S)-3-Hydroxytetradecanoyl-CoA <=> trans-Tetradec-2-enoyl-CoA + H2O (R04740, EC 4.2.1.17). Catalysed by 3-hydroxyacyl-CoA dehydrogenase / enoyl-CoA hydratase / 3-hydroxybutyryl-CoA epimerase: IMCC21906_01386; 3-hydroxyacyl-CoA dehydrogenase / enoyl-CoA hydratase / 3-hydroxybutyryl-CoA epimerase / enoyl-CoA isomerase: IMCC21906_02146.
Step 7: (S)-3-Hydroxytetradecanoyl-CoA <=> 3-Oxotetradecanoyl-CoA. (S)-3-Hydroxytetradecanoyl-CoA + NAD+ <=> 3-Oxotetradecanoyl-CoA + NADH (R04739, EC 1.1.1.35). Catalysed by 3-hydroxyacyl-CoA dehydrogenase / enoyl-CoA hydratase / 3-hydroxybutyryl-CoA epimerase: IMCC21906_01386; 3-hydroxyacyl-CoA dehydrogenase / enoyl-CoA hydratase / 3-hydroxybutyryl-CoA epimerase / enoyl-CoA isomerase: IMCC21906_02146.
Step 8: 3-Oxotetradecanoyl-CoA <=> Lauroyl-CoA + Acetyl-CoA. Lauroyl-CoA + Acetyl-CoA <=> CoA + 3-Oxotetradecanoyl-CoA (R03858, EC 2.3.1.16). Catalysed by acetyl-CoA acyltransferase: IMCC21906_01420, IMCC21906_02145.
Step 9: Lauroyl-CoA <=> 2-trans-Dodecenoyl-CoA. Lauroyl-CoA + FAD <=> 2-trans-Dodecenoyl-CoA + FADH2 (R03857, EC 1.3.8.7, 1.3.8.8, 1.3.99.-). Catalysed by acyl-CoA dehydrogenase: IMCC21906_00675, IMCC21906_00989, IMCC21906_01452, IMCC21906_02697; long-chain-acyl-CoA dehydrogenase: IMCC21906_01387, IMCC21906_02459; acyl-CoA dehydrogenase: IMCC21906_00596.
Step 10: 2-trans-Dodecenoyl-CoA <=> (S)-3-Hydroxydodecanoyl-CoA. (S)-3-Hydroxydodecanoyl-CoA <=> 2-trans-Dodecenoyl-CoA + H2O (R04170, EC 4.2.1.17). Catalysed by 3-hydroxyacyl-CoA dehydrogenase / enoyl-CoA hydratase / 3-hydroxybutyryl-CoA epimerase: IMCC21906_01386; 3-hydroxyacyl-CoA dehydrogenase / enoyl-CoA hydratase / 3-hydroxybutyryl-CoA epimerase / enoyl-CoA isomerase: IMCC21906_02146.
Step 11: (S)-3-Hydroxydodecanoyl-CoA <=> 3-Oxododecanoyl-CoA. (S)-3-Hydroxydodecanoyl-CoA + NAD+ <=> 3-Oxododecanoyl-CoA + NADH + H+ (R04741, EC 1.1.1.35). Catalysed by 3-hydroxyacyl-CoA dehydrogenase / enoyl-CoA hydratase / 3-hydroxybutyryl-CoA epimerase: IMCC21906_01386; 3-hydroxyacyl-CoA dehydrogenase / enoyl-CoA hydratase / 3-hydroxybutyryl-CoA epimerase / enoyl-CoA isomerase: IMCC21906_02146.
Step 12: 3-Oxododecanoyl-CoA <=> Decanoyl-CoA + Acetyl-CoA. Decanoyl-CoA + Acetyl-CoA <=> CoA + 3-Oxododecanoyl-CoA (R04742, EC 2.3.1.16). Catalysed by acetyl-CoA acyltransferase: IMCC21906_01420, IMCC21906_02145.
Step 13: Decanoyl-CoA <=> trans-Dec-2-enoyl-CoA. Decanoyl-CoA + FAD <=> trans-Dec-2-enoyl-CoA + FADH2 (R04754, EC 1.3.8.7, 1.3.8.8, 1.3.99.-). Catalysed by acyl-CoA dehydrogenase: IMCC21906_00675, IMCC21906_00989, IMCC21906_01452, IMCC21906_02697; long-chain-acyl-CoA dehydrogenase: IMCC21906_01387, IMCC21906_02459; acyl-CoA dehydrogenase: IMCC21906_00596.
Step 14: trans-Dec-2-enoyl-CoA <=> (S)-Hydroxydecanoyl-CoA. (S)-Hydroxydecanoyl-CoA <=> trans-Dec-2-enoyl-CoA + H2O (R04744, EC 4.2.1.17). Catalysed by 3-hydroxyacyl-CoA dehydrogenase / enoyl-CoA hydratase / 3-hydroxybutyryl-CoA epimerase: IMCC21906_01386; 3-hydroxyacyl-CoA dehydrogenase / enoyl-CoA hydratase / 3-hydroxybutyryl-CoA epimerase / enoyl-CoA isomerase: IMCC21906_02146.
Step 15: (S)-Hydroxydecanoyl-CoA <=> 3-Oxodecanoyl-CoA. Reaction R04743. No gene is listed for this step.
Step 16: 3-Oxodecanoyl-CoA <=> Octanoyl-CoA + Acetyl-CoA. Octanoyl-CoA + Acetyl-CoA <=> CoA + 3-Oxodecanoyl-CoA (R03778, EC 2.3.1.16). Catalysed by acetyl-CoA acyltransferase: IMCC21906_01420, IMCC21906_02145.
Step 17: Octanoyl-CoA <=> trans-Oct-2-enoyl-CoA. Octanoyl-CoA + FAD <=> trans-Oct-2-enoyl-CoA + FADH2 (R03777, EC 1.3.8.7, 1.3.8.8, 1.3.99.-). Catalysed by acyl-CoA dehydrogenase: IMCC21906_00675, IMCC21906_00989, IMCC21906_01452, IMCC21906_02697; long-chain-acyl-CoA dehydrogenase: IMCC21906_01387, IMCC21906_02459; acyl-CoA dehydrogenase: IMCC21906_00596.
Step 18: trans-Oct-2-enoyl-CoA <=> (S)-3-Hydroxyoctanoyl-CoA. (S)-3-Hydroxyoctanoyl-CoA <=> trans-Oct-2-enoyl-CoA + H2O (R04746, EC 4.2.1.17). Catalysed by 3-hydroxyacyl-CoA dehydrogenase / enoyl-CoA hydratase / 3-hydroxybutyryl-CoA epimerase: IMCC21906_01386; 3-hydroxyacyl-CoA dehydrogenase / enoyl-CoA hydratase / 3-hydroxybutyryl-CoA epimerase / enoyl-CoA isomerase: IMCC21906_02146.
Step 19: (S)-3-Hydroxyoctanoyl-CoA <=> 3-Oxooctanoyl-CoA. (S)-3-Hydroxyoctanoyl-CoA + NAD+ <=> 3-Oxooctanoyl-CoA + NADH + H+ (R04745, EC 1.1.1.35). Catalysed by 3-hydroxyacyl-CoA dehydrogenase / enoyl-CoA hydratase / 3-hydroxybutyryl-CoA epimerase: IMCC21906_01386; 3-hydroxyacyl-CoA dehydrogenase / enoyl-CoA hydratase / 3-hydroxybutyryl-CoA epimerase / enoyl-CoA isomerase: IMCC21906_02146.
Step 20: 3-Oxooctanoyl-CoA <=> Hexanoyl-CoA + Acetyl-CoA. Hexanoyl-CoA + Acetyl-CoA <=> CoA + 3-Oxooctanoyl-CoA (R04747, EC 2.3.1.16). Catalysed by acetyl-CoA acyltransferase: IMCC21906_01420, IMCC21906_02145.
Step 21: Hexanoyl-CoA <=> trans-Hex-2-enoyl-CoA. Hexanoyl-CoA + FAD <=> trans-Hex-2-enoyl-CoA + FADH2 (R04751, EC 1.3.8.7, 1.3.8.8, 1.3.99.-). Catalysed by acyl-CoA dehydrogenase: IMCC21906_00675, IMCC21906_00989, IMCC21906_01452, IMCC21906_02697; long-chain-acyl-CoA dehydrogenase: IMCC21906_01387, IMCC21906_02459; acyl-CoA dehydrogenase: IMCC21906_00596.
Step 22: trans-Hex-2-enoyl-CoA <=> (S)-Hydroxyhexanoyl-CoA. (S)-Hydroxyhexanoyl-CoA <=> trans-Hex-2-enoyl-CoA + H2O (R04749, EC 4.2.1.17). Catalysed by 3-hydroxyacyl-CoA dehydrogenase / enoyl-CoA hydratase / 3-hydroxybutyryl-CoA epimerase: IMCC21906_01386; 3-hydroxyacyl-CoA dehydrogenase / enoyl-CoA hydratase / 3-hydroxybutyryl-CoA epimerase / enoyl-CoA isomerase: IMCC21906_02146.
Step 23: (S)-Hydroxyhexanoyl-CoA <=> 3-Oxohexanoyl-CoA. (S)-Hydroxyhexanoyl-CoA + NAD+ <=> 3-Oxohexanoyl-CoA + NADH + H+ (R04748, EC 1.1.1.35). Catalysed by 3-hydroxyacyl-CoA dehydrogenase / enoyl-CoA hydratase / 3-hydroxybutyryl-CoA epimerase: IMCC21906_01386; 3-hydroxyacyl-CoA dehydrogenase / enoyl-CoA hydratase / 3-hydroxybutyryl-CoA epimerase / enoyl-CoA isomerase: IMCC21906_02146.
Step 24: 3-Oxohexanoyl-CoA <=> Butanoyl-CoA + Acetyl-CoA. Acetyl-CoA + Butanoyl-CoA <=> CoA + 3-Oxohexanoyl-CoA (R01177, EC 2.3.1.16, 2.3.1.9). Catalysed by acetyl-CoA C-acetyltransferase: IMCC21906_01015, IMCC21906_01379, IMCC21906_01560, IMCC21906_02723, IMCC21906_02729; acetyl-CoA acyltransferase: IMCC21906_01420, IMCC21906_02145.
Step 25: Butanoyl-CoA <=> Crotonoyl-CoA. Butanoyl-CoA + FAD <=> FADH2 + Crotonoyl-CoA (R01175, EC 1.3.8.7, 1.3.99.-). Catalysed by acyl-CoA dehydrogenase: IMCC21906_00675, IMCC21906_00989, IMCC21906_01452, IMCC21906_02697; acyl-CoA dehydrogenase: IMCC21906_00596.
Step 26: Crotonoyl-CoA <=> (S)-3-Hydroxybutanoyl-CoA. (S)-3-Hydroxybutanoyl-CoA <=> Crotonoyl-CoA + H2O (R03026, EC 4.2.1.17). Catalysed by 3-hydroxyacyl-CoA dehydrogenase / enoyl-CoA hydratase / 3-hydroxybutyryl-CoA epimerase: IMCC21906_01386; 3-hydroxyacyl-CoA dehydrogenase / enoyl-CoA hydratase / 3-hydroxybutyryl-CoA epimerase / enoyl-CoA isomerase: IMCC21906_02146.
Step 27: (S)-3-Hydroxybutanoyl-CoA <=> Acetoacetyl-CoA. (S)-3-Hydroxybutanoyl-CoA + NAD+ <=> Acetoacetyl-CoA + NADH + H+ (R01975, EC 1.1.1.35). Catalysed by 3-hydroxyacyl-CoA dehydrogenase / enoyl-CoA hydratase / 3-hydroxybutyryl-CoA epimerase: IMCC21906_01386; 3-hydroxyacyl-CoA dehydrogenase / enoyl-CoA hydratase / 3-hydroxybutyryl-CoA epimerase / enoyl-CoA isomerase: IMCC21906_02146.
Step 28: Acetoacetyl-CoA <=> Acetyl-CoA. 2 Acetyl-CoA <=> CoA + Acetoacetyl-CoA (R00238, EC 2.3.1.16, 2.3.1.9). Catalysed by acetyl-CoA C-acetyltransferase: IMCC21906_01015, IMCC21906_01379, IMCC21906_01560, IMCC21906_02723, IMCC21906_02729; acetyl-CoA acyltransferase: IMCC21906_01420, IMCC21906_02145.

[Citrate cycle (TCA cycle, Krebs cycle) (module M00009, complete in this genome)]
Step 1: Acetyl-CoA + Oxaloacetate <=> Citrate. Citrate + CoA <=> Acetyl-CoA + H2O + Oxaloacetate (R00351, EC 2.3.3.1). Catalysed by citrate synthase: IMCC21906_02221.
Step 2: Citrate <=> Isocitrate. Citrate <=> cis-Aconitate + H2O (R01325, EC 4.2.1.3). Catalysed by aconitate hydratase: IMCC21906_01676; aconitate hydratase 2 / 2-methylisocitrate dehydratase: IMCC21906_02279. Then: Isocitrate <=> cis-Aconitate + H2O (R01900, EC 4.2.1.3). Catalysed by aconitate hydratase: IMCC21906_01676; aconitate hydratase 2 / 2-methylisocitrate dehydratase: IMCC21906_02279. Alternatively: Citrate <=> Isocitrate (R01324, EC 4.2.1.3). Catalysed by aconitate hydratase: IMCC21906_01676; aconitate hydratase 2 / 2-methylisocitrate dehydratase: IMCC21906_02279.
Step 3: Isocitrate <=> 2-Oxoglutarate. Isocitrate + NADP+ <=> Oxalosuccinate + NADPH + H+ (R01899, EC 1.1.1.42). Catalysed by isocitrate dehydrogenase: IMCC21906_01996. Then: Oxalosuccinate <=> 2-Oxoglutarate + CO2 (R00268, EC 1.1.1.42). Catalysed by isocitrate dehydrogenase: IMCC21906_01996. Alternatively: Isocitrate + NADP+ <=> 2-Oxoglutarate + CO2 + NADPH + H+ (R00267, EC 1.1.1.42). Catalysed by isocitrate dehydrogenase: IMCC21906_01996.
Step 4: 2-Oxoglutarate + Enzyme N6-(lipoyl)lysine => [Dihydrolipoyllysine-residue succinyltransferase] S-succinyldihydrolipoyllysine. 2-Oxoglutarate + Thiamin diphosphate <=> 3-Carboxy-1-hydroxypropyl-ThPP + CO2 (R00621, EC 1.2.4.2). Catalysed by 2-oxoglutarate dehydrogenase E1 component: IMCC21906_02216. Then: 3-Carboxy-1-hydroxypropyl-ThPP + Enzyme N6-(lipoyl)lysine <=> [Dihydrolipoyllysine-residue succinyltransferase] S-succinyldihydrolipoyllysine + Thiamin diphosphate (R03316, EC 1.2.4.2). Catalysed by 2-oxoglutarate dehydrogenase E1 component: IMCC21906_02216. Alternatively: 2-Oxoglutarate + Enzyme N6-(lipoyl)lysine <=> [Dihydrolipoyllysine-residue succinyltransferase] S-succinyldihydrolipoyllysine + CO2 (R01700, EC 1.2.4.2). Catalysed by 2-oxoglutarate dehydrogenase E1 component: IMCC21906_02216.
Step 5: [Dihydrolipoyllysine-residue succinyltransferase] S-succinyldihydrolipoyllysine => Succinyl-CoA + Enzyme N6-(dihydrolipoyl)lysine. Succinyl-CoA + Enzyme N6-(dihydrolipoyl)lysine <=> CoA + [Dihydrolipoyllysine-residue succinyltransferase] S-succinyldihydrolipoyllysine (R02570, EC 2.3.1.61). Catalysed by 2-oxoglutarate dehydrogenase E2 component (dihydrolipoamide succinyltransferase): IMCC21906_02215.
Step 6: Enzyme N6-(dihydrolipoyl)lysine <=> Enzyme N6-(lipoyl)lysine. Enzyme N6-(dihydrolipoyl)lysine + NAD+ <=> Enzyme N6-(lipoyl)lysine + NADH + H+ (R07618, EC 1.8.1.4). Catalysed by dihydrolipoyl dehydrogenase: IMCC21906_02214.
- Alternative to steps 4-5: 2-Oxoglutarate <=> Succinyl-CoA. 2 Reduced ferredoxin + Succinyl-CoA + CO2 + 2 H+ <=> 2 Oxidized ferredoxin + 2-Oxoglutarate + CoA (R01197, EC 1.2.7.11, 1.2.7.3). Catalysed by 2-oxoglutarate/2-oxoacid ferredoxin oxidoreductase subunit alpha: IMCC21906_01459; 2-oxoglutarate/2-oxoacid ferredoxin oxidoreductase subunit beta: IMCC21906_01460.
Step 7: Succinyl-CoA <=> Succinate. ATP + Succinate + CoA <=> ADP + Orthophosphate + Succinyl-CoA (R00405, EC 6.2.1.5). Catalysed by succinyl-CoA synthetase alpha subunit: IMCC21906_02212; succinyl-CoA synthetase beta subunit: IMCC21906_02213.
Step 8: Succinate <=> Fumarate. Quinone + Succinate <=> Hydroquinone + Fumarate (R02164, EC 1.3.5.1). Catalysed by succinate dehydrogenase flavoprotein subunit: IMCC21906_02218; succinate dehydrogenase iron-sulfur subunit: IMCC21906_02217; succinate dehydrogenase cytochrome b subunit: IMCC21906_02220; succinate dehydrogenase membrane anchor subunit: IMCC21906_02219.
Step 9: Fumarate <=> (S)-Malate. (S)-Malate <=> Fumarate + H2O (R01082, EC 4.2.1.2). Catalysed by fumarate hydratase, class I: IMCC21906_01279; fumarate hydratase, class II: IMCC21906_02353.
Step 10: (S)-Malate <=> Oxaloacetate. (S)-Malate + NAD+ <=> Oxaloacetate + NADH + H+ (R00342, EC 1.1.1.37). Catalysed by malate dehydrogenase: IMCC21906_02339.

[Tetrahydrofolate biosynthesis, GTP => THF (module M00126, complete in this genome)]
Step 1: GTP <=> Formamidopyrimidine nucleoside triphosphate. GTP + H2O <=> Formamidopyrimidine nucleoside triphosphate (R00428, EC 3.5.4.16). Catalysed by GTP cyclohydrolase IA: IMCC21906_02205.
Step 2: Formamidopyrimidine nucleoside triphosphate <=> 2,5-Diaminopyrimidine nucleoside triphosphate. Formamidopyrimidine nucleoside triphosphate + H2O <=> 2,5-Diaminopyrimidine nucleoside triphosphate + Formate (R05046, EC 3.5.4.16). Catalysed by GTP cyclohydrolase IA: IMCC21906_02205.
Step 3: 2,5-Diaminopyrimidine nucleoside triphosphate <=> 2,5-Diamino-6-(5'-triphosphoryl-3',4'-trihydroxy-2'-oxopentyl)-amino-4-oxopyrimidine (R05048, EC 3.5.4.16). Catalysed by GTP cyclohydrolase IA: IMCC21906_02205.
Step 4: 2,5-Diamino-6-(5'-triphosphoryl-3',4'-trihydroxy-2'-oxopentyl)-amino-4-oxopyrimidine <=> 7,8-Dihydroneopterin 3'-triphosphate. 7,8-Dihydroneopterin 3'-triphosphate + H2O <=> 2,5-Diamino-6-(5'-triphosphoryl-3',4'-trihydroxy-2'-oxopentyl)-amino-4-oxopyrimidine (R04639, EC 3.5.4.16). Catalysed by GTP cyclohydrolase IA: IMCC21906_02205.
Step 5: 7,8-Dihydroneopterin 3'-triphosphate <=> Dihydroneopterin phosphate. Reaction R04638. No gene is listed for this step.
Step 6: Dihydroneopterin phosphate <=> 7,8-Dihydroneopterin. Reaction R04621. No gene is listed for this step.
- Alternative to steps 5-6: 7,8-Dihydroneopterin 3'-triphosphate <=> 7,8-Dihydroneopterin. 7,8-Dihydroneopterin 3'-triphosphate + 3 H2O <=> 7,8-Dihydroneopterin + 3 Orthophosphate (R04620, EC 3.1.3.1). Catalysed by alkaline phosphatase: IMCC21906_01581; alkaline phosphatase D: IMCC21906_01245, IMCC21906_02782.
Step 7: 7,8-Dihydroneopterin <=> 6-(Hydroxymethyl)-7,8-dihydropterin. 7,8-Dihydroneopterin <=> Glycolaldehyde + 6-(Hydroxymethyl)-7,8-dihydropterin (R03504, EC 4.1.2.25). Catalysed by 7,8-dihydroneopterin aldolase/epimerase/oxygenase: IMCC21906_01670.
Step 8: 6-(Hydroxymethyl)-7,8-dihydropterin <=> 6-Hydroxymethyl-7,8-dihydropterin diphosphate. ATP + 6-(Hydroxymethyl)-7,8-dihydropterin <=> AMP + 6-Hydroxymethyl-7,8-dihydropterin diphosphate (R03503, EC 2.7.6.3). Catalysed by 2-amino-4-hydroxy-6-hydroxymethyldihydropteridine diphosphokinase: IMCC21906_00865, IMCC21906_01671.
Step 9: From the product of step 7: 6-(Hydroxymethyl)-7,8-dihydropterin <=> Dihydropteroate. 6-(Hydroxymethyl)-7,8-dihydropterin + 4-Aminobenzoate <=> Dihydropteroate + H2O (R03066, EC 2.5.1.15). Catalysed by dihydropteroate synthase: IMCC21906_03128.
Step 10: From the product of step 8: 6-Hydroxymethyl-7,8-dihydropterin diphosphate <=> Dihydropteroate. 6-Hydroxymethyl-7,8-dihydropterin diphosphate + 4-Aminobenzoate <=> Diphosphate + Dihydropteroate (R03067, EC 2.5.1.15). Catalysed by dihydropteroate synthase: IMCC21906_03128.
Step 11: Dihydropteroate <=> Dihydrofolate. ATP + Dihydropteroate + L-Glutamate <=> ADP + Orthophosphate + Dihydrofolate (R02237, EC 6.3.2.12, 6.3.2.17). Catalysed by dihydrofolate synthase / folylpolyglutamate synthase: IMCC21906_02297.
Step 12: Dihydrofolate <=> Tetrahydrofolate. Tetrahydrofolate + NAD+ <=> Dihydrofolate + NADH + H+ (R00936, EC 1.5.1.3). Catalysed by dihydrofolate reductase: IMCC21906_00798. Alternatively: Tetrahydrofolate + NADP+ <=> Dihydrofolate + NADPH + H+ (R00939, EC 1.5.1.3). Catalysed by dihydrofolate reductase: IMCC21906_00798.

[De novo purine biosynthesis, PRPP + glutamine => IMP (module M00048, complete in this genome)]
Step 1: 5-Phospho-alpha-D-ribose 1-diphosphate + L-Glutamine <=> 5-Phosphoribosylamine. 5-Phosphoribosylamine + Diphosphate + L-Glutamate <=> L-Glutamine + 5-Phospho-alpha-D-ribose 1-diphosphate + H2O (R01072, EC 2.4.2.14). Catalysed by amidophosphoribosyltransferase: IMCC21906_02294.
Step 2: 5-Phosphoribosylamine <=> 5'-Phosphoribosylglycinamide. ATP + 5-Phosphoribosylamine + Glycine <=> ADP + Orthophosphate + 5'-Phosphoribosylglycinamide (R04144, EC 6.3.4.13). Catalysed by phosphoribosylamine---glycine ligase: IMCC21906_01317.
Step 3: 5'-Phosphoribosylglycinamide <=> 5'-Phosphoribosyl-N-formylglycinamide. 10-Formyltetrahydrofolate + 5'-Phosphoribosylglycinamide <=> Tetrahydrofolate + 5'-Phosphoribosyl-N-formylglycinamide (R04325, EC 2.1.2.2). Catalysed by phosphoribosylglycinamide formyltransferase 1: IMCC21906_01431. Alternatively: Formate + ATP + 5'-Phosphoribosylglycinamide <=> ADP + Orthophosphate + 5'-Phosphoribosyl-N-formylglycinamide (R06974, EC 6.3.1.21). Catalysed by phosphoribosylglycinamide formyltransferase 2: IMCC21906_00713.
Step 4: 5'-Phosphoribosyl-N-formylglycinamide <=> 2-(Formamido)-N1-(5'-phosphoribosyl)acetamidine. ATP + 5'-Phosphoribosyl-N-formylglycinamide + L-Glutamine + H2O <=> ADP + Orthophosphate + 2-(Formamido)-N1-(5'-phosphoribosyl)acetamidine + L-Glutamate (R04463, EC 6.3.5.3). Catalysed by phosphoribosylformylglycinamidine synthase: IMCC21906_01888.
Step 5: 2-(Formamido)-N1-(5'-phosphoribosyl)acetamidine <=> Aminoimidazole ribotide. ATP + 2-(Formamido)-N1-(5'-phosphoribosyl)acetamidine <=> ADP + Orthophosphate + Aminoimidazole ribotide (R04208, EC 6.3.3.1). Catalysed by phosphoribosylformylglycinamidine cyclo-ligase: IMCC21906_01432.
